A KEGG organism pathway
Organism: Streptomyces sp. Go40/10 (Prokaryotes > Bacteria > Actinomycetota > Streptomyces)
Derived from the reference map by orthology, which does not show that the pathway is active here.
Only part of this genome's gene assignments is listed here.

Interactions and regulation (reference wiring, genes placed by orthology)
* Orthophosphate is linked to the complex of pstA + pstC + pstS (relation type not given).
* Molybdate is linked to modA (relation type not given).
* Maltose/Maltodextrin is linked to ugpC (relation type not given).
* Betaine/Choline/L-Proline is linked to KBP30_32085 [proW] (relation type not given).
* Betaine/Choline/L-Proline is linked to KBP30_10815 [opuC] (relation type not given).
* Galactose oligosaccharide/Cyclomaltodextrin/Maltodextrin is linked to the complex of ugpC + KBP30_02820 [cycB] (relation type not given).
* L-Valine/L-Leucine/L-Isoleucine is linked to the complex of KBP30_29760 [livM] + KBP30_23085 [livK] (relation type not given).
* Melibiose/Raffinose/Isomaltotriose is linked to ugpC (relation type not given).
* Mannitol/D-Sorbitol is linked to ugpC (relation type not given).
* D-Methionine is linked to the complex of KBP30_32465 [metN] + KBP30_32475 [metQ] (relation type not given).
* Sucrose/Maltose/alpha,alpha-Trehalose is linked to ugpC (relation type not given).
* Aldotetraouronic acid is linked to KBP30_12545 [lplA] (relation type not given).
* Oligopeptide is linked to KBP30_15655 [oppC] (relation type not given).
* alpha,alpha-Trehalose/Maltose is linked to KBP30_30155 [thuE] (relation type not given).
* N-Acetyl-D-glucosamine is linked to ngcE (relation type not given).
* Cellobiose is linked to the complex of ugpC + KBP30_25490 [cebG] (relation type not given).
* alpha-1,5-L-Arabinobiose/alpha-1,5-L-Arabinotriose/alpha-1,5-L-Arabinotetraose is linked to ugpC (relation type not given).
* Chitobiose is linked to the complex of KBP30_04650 [dasB] + ugpC (relation type not given).
* D-Glucose/D-Mannose is linked to ugpC (relation type not given).
* Cobalt ion is linked to cbiQ (relation type not given).
* Nickel is linked to cbiQ (relation type not given).
* D-Rhamnose is linked to the complex of KBP30_05930 [rhaT] + rhaS (relation type not given).

Genes
* KBP30_29760: branched-chain amino acid ABC transporter permease [K01998]
* KBP30_23085: ABC transporter substrate-binding protein [K01999]
* KBP30_32085: ABC transporter permease/substrate binding protein [K02001]
* cbiQ (KBP30_23805): cobalt/nickel transport system permease protein [K02008]
* modA (KBP30_33515): molybdate transport system substrate-binding protein [K02020]
* pstC (KBP30_19675): phosphate transport system permease protein [K02037]
* pstA (KBP30_19670): phosphate transport system permease protein [K02038]
* pstS (KBP30_19680): phosphate ABC transporter substrate-binding protein PstS [K02040]
* KBP30_32465: ATP-binding cassette domain-containing protein [K02071]
* KBP30_32475: MetQ/NlpA family ABC transporter substrate-binding protein [K02073]
* KBP30_10815: ABC transporter substrate-binding protein [K05845]
* rbsD (KBP30_25775): D-ribose pyranase [K06726; EC 5.4.99.62]
* ftsX (KBP30_24770): cell division transport system permease protein [K09811]
* ftsE (KBP30_24765): cell division transport system ATP-binding protein [K09812]
* ugpC (KBP30_22485): multiple sugar transport system ATP-binding protein [K10112; EC 7.5.2.-]
* ngcE (KBP30_11085): N-acetylglucosamine transport system substrate-binding protein [K10200]
* KBP30_30155: ABC transporter substrate-binding protein [K10236]
* KBP30_25490: carbohydrate ABC transporter permease [K10242]
* rhaS (KBP30_05915): rhamnose transport system substrate-binding protein [K10559]
* KBP30_05930: sugar ABC transporter ATP-binding protein [K10562; EC 7.5.2.-]
* KBP30_15655: ABC transporter permease [K15582]
* KBP30_02820: extracellular solute-binding protein [K15770]
* cydD (KBP30_20560): ATP-binding cassette, subfamily C, bacterial CydCD [K16014]
* KBP30_12545: extracellular solute-binding protein [K17318]
* KBP30_04650: sugar ABC transporter permease [K17330]

This pathway is ABC transporters - Streptomyces sp. Go40/10.
KEGG pathway stgo02010
Class: Environmental Information Processing > Membrane transport
